One subsystem of AGORA2 Streptococcus sanguinis SK160, a genome-scale metabolic model of Streptococcus sanguinis SK160, version 2.01: 17 reactions and 24 genes.

reaction | equation | compartment | EC | gene rule | PMID
ATP phosphoribosyltransferase | ATP + 5-Phospho-alpha-D-ribose 1-diphosphate -> Diphosphate + 1-(5-Phosphoribosyl)-ATP | cytosol | 2.4.2.17 | 888812.3.1872_1.peg or 888812.3.1873_2.peg | -
phosphoribosyl-ATP pyrophosphatase | H2O + 1-(5-Phosphoribosyl)-ATP -> H+ + Diphosphate + 1-(5-Phosphoribosyl)-AMP | cytosol | 3.6.1.31 | 888812.3.1865_4.peg | -
phosphoribosyl-AMP cyclohydrolase | H2O + 1-(5-Phosphoribosyl)-AMP -> 1-(5-Phosphoribosyl)-5-[(5-phosphoribosylamino)methylideneamino]imidazole-4-carboxamide | cytosol | 3.5.4.19 | 888812.3.1866_5.peg | -
1-(5-phosphoribosyl)-5-[(5-phosphoribosylamino)methylideneamino)imidazole-4-carboxamide isomerase | 1-(5-Phosphoribosyl)-5-[(5-phosphoribosylamino)methylideneamino]imidazole-4-carboxamide <-> 5-[(5-phospho-1-deoxyribulos-1-ylamino)methylideneamino]-1-(5-phosphoribosyl)imidazole-4-carboxamide | cytosol | 5.3.1.16 | 888812.3.1868_6.peg | -
Imidazole-glycerol-3-phosphate synthase | L-glutamine + 5-[(5-phospho-1-deoxyribulos-1-ylamino)methylideneamino]-1-(5-phosphoribosyl)imidazole-4-carboxamide -> 5-Amino-1-(5-Phospho-D-ribosyl)imidazole-4-carboxamide + D-erythro-1-(Imidazol-4-yl)glycerol 3-phosphate + L-glutamate + H+ | cytosol | 2.4.2.- | 888812.3.1869_7.peg | -
imidazoleglycerol-phosphate dehydratase | D-erythro-1-(Imidazol-4-yl)glycerol 3-phosphate -> H2O + 3-(Imidazol-4-yl)-2-oxopropyl phosphate | cytosol | 4.2.1.19 | 888812.3.1870_8.peg | -
Histidinol-phosphate aminotransferase (EC 2.6.1.9) | 2-Oxoglutarate + L-Histidinol phosphate <-> L-glutamate + 3-(Imidazol-4-yl)-2-oxopropyl phosphate | cytosol | 2.6.1.9 | 888812.3.1874_9.peg | -
histidinol-phosphatase | H2O + L-Histidinol phosphate -> L-Histidinol + phosphate | cytosol | 3.1.3.15 | 888812.3.1864_11.peg | -
histidinol dehydrogenase | H2O + L-Histidinol + 2 NAD+ -> 3 H+ + L-histidine + 2 NADH | cytosol | 1.1.1.23 | 888812.3.1871_15.peg | -
Histidase | L-histidine -> Ammonium + Urocanate | cytosol | 4.3.1.3 | (HMPREF9384_RS08855 or WP_032913436.1) or WP_002911852.1 | -
Urocanase | H2O + Urocanate -> 4-Imidazolone-5-propanoate | cytosol | 4.2.1.49 | HMPREF9384_RS08825 or WP_002903833.1 | -
Imidazolonepropionase | 4-Imidazolone-5-propanoate + H2O -> N-Formimidoyl-L-glutamate + H+ | cytosol | 3.5.2.7 | WP_002911236.1 or HMPREF9384_RS08820 | -
formimidoylglutamase | N-Formimidoyl-L-glutamate + H2O + H+ -> Formamide + L-glutamate | cytosol | 3.5.3.8 | HMPREF9384_RS08860 or HMPREF9384_RS08205 | -
Histidine Decarboxylase | H+ + L-histidine -> CO2 + Histamine | cytosol | 4.1.1.22, 4.1.1.28 | WP_002912861.1 or HMPREF9384_RS01545 | -
L-histidinol:NAD+ oxidoreductase | L-Histidinol + NAD+ <-> H+ + L-Histidinal + NADH | cytosol | - | (WP_032913087.1 or HMPREF9384_RS01915) or (WP_032913087.1 or HMPREF9384_RS01915) | -
L-histidinal:NAD+ oxidoreductase | H2O + L-Histidinal + NAD+ -> 2 H+ + L-histidine + NADH | cytosol | - | (WP_032913087.1 or HMPREF9384_RS01915) or (HMPREF9384_RS01915 or WP_032913087.1) | -
N-Formyl-L-aspartate amidohydrolase | H2O + N-Formyl-L-aspartate <-> L-aspartate + Formate | cytosol | - | HMPREF9384_RS05925 | -

Subsystem: Histidine metabolism